A KEGG organism pathway
Organism: Xanthomonas oryzae pv. oryzae MAFF 311018 (Prokaryotes > Bacteria > other Gammaproteobacteria > Xanthomonas)
Genes are placed on KEGG's reference pathway by orthology. The organism may not use every step.

Reactions:
  L-Tyrosine <=> 3-(4-Hydroxyphenyl)pyruvate. L-Tyrosine + 2-Oxoglutarate <=> 3-(4-Hydroxyphenyl)pyruvate + L-Glutamate (R00734, EC 2.6.1.57, 2.6.1.9). Catalysed by histidinol-phosphate aminotransferase: XOO2120, XOO1122; aromatic-amino-acid transaminase: XOO0017.
  Prephenate => 3-(4-Hydroxyphenyl)pyruvate. Prephenate + NAD+ <=> 3-(4-Hydroxyphenyl)pyruvate + CO2 + NADH + H+ (R01728, EC 1.3.1.12). Catalysed by prephenate dehydrogenase: XOO1916.

The pathway described above: Novobiocin biosynthesis - Xanthomonas oryzae pv. oryzae MAFF 311018
KEGG pathway xom00401
Class: Metabolism > Biosynthesis of other secondary metabolites
